Tyrosine, Tryptophan, and Phenylalanine Metabolism in an organism or community that the file does not name
Subsystem of YK0001 (franciscozorrilla/melanie_screen_GEMs), a genome-scale metabolic model of an organism or community that the file does not name. It holds 20 reactions and 21 genes.
The model file names no subsystems; reactions are grouped by the subsystem or pathway that their identifiers have in BiGG, VMH, KEGG or MetaCyc, so a group may be only a fragment of its pathway.

- D-Erythrose 4-phosphate + H2O + Phosphoenolpyruvate → 2-Dehydro-3-deoxy-D-arabino-heptonate 7-phosphate + Phosphate in the cytosol. 3-deoxy-D-arabino-heptulosonate 7-phosphate synthetase (EC 2.5.1.54), encoded by NZ_CP059048_1_80.
- 2-Dehydro-3-deoxy-D-arabino-heptonate 7-phosphate → 3-Dehydroquinate + Phosphate in the cytosol. 3-dehydroquinate synthase (EC 4.2.3.4), encoded by NZ_CP059048_1_1764 or NZ_CP059048_1_1778.
- 3-Dehydroquinate → 3-Dehydroshikimate + H2O in the cytosol. 3-dehydroquinate dehydratase, irreversible (EC 4.2.1.10), encoded by NZ_CP059048_1_1661.
- 3-Dehydroshikimate + H+ + NADPH ⇌ NADP+ + Shikimate in the cytosol. Shikimate dehydrogenase (EC 1.1.1.282), encoded by NZ_CP059048_1_1779.
- ATP + Shikimate → ADP + H+ + Shikimate 5-phosphate in the cytosol. Shikimate kinase (EC 2.7.1.71), encoded by NZ_CP059048_1_1764.
- Phosphoenolpyruvate + Shikimate 5-phosphate ⇌ 5-O-(1-Carboxyvinyl)-3-phosphoshikimate + Phosphate in the cytosol. 3-phosphoshikimate 1-carboxyvinyltransferase (EC 2.5.1.19), encoded by NZ_CP059048_1_1765.
- 5-O-(1-Carboxyvinyl)-3-phosphoshikimate → Chorismate + Phosphate in the cytosol. Chorismate synthase (EC 4.2.3.5), encoded by NZ_CP059048_1_1774.
- Chorismate + L-Glutamine → Anthranilate + L-Glutamate + H+ + Pyruvate in the cytosol. Anthranilate synthase (EC 4.1.3.27), encoded by NZ_CP059048_1_1313 or NZ_CP059048_1_1401 or NZ_CP059048_1_2100 or (NZ_CP059048_1_1402 and NZ_CP059048_1_1403).
- Anthranilate + 5-Phospho-alpha-D-ribose 1-diphosphate → Diphosphate + N-(5-Phospho-D-ribosyl)anthranilate in the cytosol. Anthranilate phosphoribosyltransferase (EC 2.4.2.18), encoded by NZ_CP059048_1_1401.
- N-(5-Phospho-D-ribosyl)anthranilate → 1-(2-Carboxyphenylamino)-1-deoxy-D-ribulose 5-phosphate in the cytosol. Phosphoribosylanthranilate isomerase (irreversible) (EC 5.3.1.24), encoded by NZ_CP059048_1_1399.
- 1-(2-Carboxyphenylamino)-1-deoxy-D-ribulose 5-phosphate + H+ → C'-(3-Indolyl)-glycerol 3-phosphate + CO2 + H2O in the cytosol. Indole-3-glycerol-phosphate synthase (EC 4.1.1.48), encoded by NZ_CP059048_1_1400.
- C'-(3-Indolyl)-glycerol 3-phosphate + L-Serine → Glyceraldehyde 3-phosphate + H2O + L-Tryptophan in the cytosol. Tryptophan synthase (indoleglycerol phosphate) (EC 4.2.1.20), encoded by NZ_CP059048_1_1396 or NZ_CP059048_1_1397 or (NZ_CP059048_1_1396 and NZ_CP059048_1_1397).
- C'-(3-Indolyl)-glycerol 3-phosphate → Glyceraldehyde 3-phosphate + Indole in the cytosol. Tryptophan synthase (indoleglycerol phosphate) (EC 4.2.1.20), encoded by NZ_CP059048_1_1396.
- Indole + L-Serine → H2O + L-Tryptophan in the cytosol. Tryptophan synthase (indole) (EC 4.2.1.20), encoded by NZ_CP059048_1_1397.
- 2-Oxoglutarate + L-Phenylalanine ⇌ L-Glutamate + Phenylpyruvate in the cytosol. Phenylalanine transaminase (EC 2.6.1.9), encoded by NZ_CP059048_1_2082.
- 2-Oxoglutarate + L-Tyrosine ⇌ 3-(4-Hydroxyphenyl)pyruvate + L-Glutamate in the cytosol. Tyrosine transaminase (EC 2.6.1.1, 2.6.1.5, 2.6.1.57), encoded by NZ_CP059048_1_2082.
- Chorismate → Prephenate in the cytosol. Chorismate mutase (EC 5.4.99.5), encoded by NZ_CP059048_1_2234.
- NAD+ + Prephenate → 3-(4-Hydroxyphenyl)pyruvate + CO2 + NADH in the cytosol. Prephenate dehydrogenase (EC 1.3.1.12), encoded by NZ_CP059048_1_1766.
- H+ + Prephenate → CO2 + H2O + Phenylpyruvate in the cytosol. Prephenate dehydratase (EC 4.2.1.91), encoded by NZ_CP059048_1_1763 or NZ_CP059048_1_2234.
- H+ + Indolepyruvate ⇌ CO2 + Indole 3 acetaldehyde in the cytosol. Indole 3 pyruvate decarboxylase (EC 4.1.1.74), encoded by NZ_CP059048_1_1304.

Genes: NZ_CP059048_1_1401, NZ_CP059048_1_1313, NZ_CP059048_1_2100, NZ_CP059048_1_1402, NZ_CP059048_1_1403, NZ_CP059048_1_2234, NZ_CP059048_1_1774, NZ_CP059048_1_80, NZ_CP059048_1_1764, NZ_CP059048_1_1778, NZ_CP059048_1_1661, NZ_CP059048_1_1400, NZ_CP059048_1_1304, NZ_CP059048_1_2082, NZ_CP059048_1_1766, NZ_CP059048_1_1763, NZ_CP059048_1_1399, NZ_CP059048_1_1765, NZ_CP059048_1_1779, NZ_CP059048_1_1396, NZ_CP059048_1_1397